One subsystem of iCN718 strain model 497978.4, a genome-scale metabolic model of Acinetobacter baumannii strain 497978.4: 3 reactions and 5 genes.

- 2-Aminoethylphosphonate + Pyruvate <-> Phosphonoacetaldehyde + L-Alanine in the cytosol. 2 aminoethylphosphonate pyruvate transaminase (EC 2.6.1.37), encoded by ABAYE2318.
- Phosphonoacetaldehyde + H2O <-> Acetaldehyde + Phosphate in the cytosol. Phosphonoacetaldehyde hydrolase (EC 3.11.1.1), encoded by ABAYE2317.
- 2-Aminoethylphosphonate + N-acylsphingosine <-> CMP C9H12N3O8P + Ceramide 1-phosphate(2-) in the cytosol. CERMT, encoded by ABAYE1103 or ABAYE3258 or ABAYE3750.

Subsystem: Aminophosphonate metabolism